Cardiolipin Biosynthesis CL(18:1(11Z)/18:2(9Z,12Z)/20:4(5Z,8Z,11Z,14Z)/20:4(5Z,8Z,11Z,14Z)) (SMP0094170, PW095191)

Organism: Rattus norvegicus
Category: Metabolic

Summary
Cardiolipin (CL) is an important component of the inner mitochondrial membrane where it constitutes about 20% of the total lipid composition. It is essential for the optimal function of numerous enzymes that are involved in mitochondrial energy metabolism (Wikipedia). Cardiolipin biosynthesis occurs mainly in the mitochondria, but there also exists an alternative synthesis route for CDP-diacylglycerol that takes place in the endoplasmic reticulum. This second route may supplement this pathway. All membrane-localized enzymes are coloured dark green in the image. First, dihydroxyacetone phosphate (or glycerone phosphate) from glycolysis is used by the cytosolic enzyme glycerol-3-phosphate dehydrogenase [NAD(+)] to synthesize sn-glycerol 3-phosphate. Second, the mitochondrial outer membrane enzyme glycerol-3-phosphate acyltransferase esterifies an acyl-group to the sn-1 position of sn-glycerol 3-phosphate to form 1-acyl-sn-glycerol 3-phosphate (lysophosphatidic acid or LPA). Third, the enzyme 1-acyl-sn-glycerol-3-phosphate acyltransferase converts LPA into phosphatidic acid (PA or 1,2-diacyl-sn-glycerol 3-phosphate) by esterifying an acyl-group to the sn-2 position of the glycerol backbone. PA is then transferred to the inner mitochondrial membrane to continue cardiolipin synthesis. Fourth, magnesium-dependent phosphatidate cytidylyltransferase catalyzes the conversion of PA into CDP-diacylglycerol. Fifth, CDP-diacylglycerol--glycerol-3-phosphate 3-phosphatidyltransferase synthesizes phosphatidylglycerophosphate (PGP). Sixth, phosphatidylglycerophosphatase and protein-tyrosine phosphatase dephosphorylates PGP to form phosphatidylglycerol (PG). Last, cardiolipin synthase catalyzes the synthesis of cardiolipin by transferring a phosphatidyl group from a second CDP-diacylglycerol to PG. It requires a divalent metal cation cofactor.

Steps
1. NADH + Dihydroxyacetone phosphate + Hydrogen Ion => NAD + Glycerol 3-phosphate; enzyme: Glycerol-3-phosphate dehydrogenase [NAD(+)], cytoplasmic (Gpd1l)
2. Glycerol 3-phosphate + cis-Vaccenoyl-CoA => Coenzyme A + LPA(18:1(11Z)/0:0); enzyme: Glycerol-3-phosphate acyltransferase 2, mitochondrial (Gpat2)
3. Linoleoyl-CoA + LPA(18:1(11Z)/0:0) => Coenzyme A + PA(18:1(11Z)/18:2(9Z,12Z)); enzyme: 1-acylglycerol-3-phosphate O-acyltransferase 1
4. Transport: PA(18:1(11Z)/18:2(9Z,12Z)) [Mitochondrial Outer Membrane] => PA(18:1(11Z)/18:2(9Z,12Z)) [Mitochondrial Inner Membrane]
5. PA(18:1(11Z)/18:2(9Z,12Z)) + Cytidine triphosphate => CDP-DG(18:1(11Z)/18:2(9Z,12Z)) + Pyrophosphate; enzyme: Phosphatidate cytidylyltransferase (Cds2); EC 2.7.7.41
6. CDP-DG(18:1(11Z)/18:2(9Z,12Z)) + Glycerol 3-phosphate => Cytidine monophosphate + PGP(18:1(11Z)/18:2(9Z,12Z)); enzyme: CDP-diacylglycerol--glycerol-3-phosphate 3-phosphatidyltransferase (Pgs1); EC 2.7.8.5
7. PGP(18:1(11Z)/18:2(9Z,12Z)) + Water => PG(18:1(11Z)/18:2(9Z,12Z)) + Phosphate; enzyme: Phosphatidylglycerophosphatase and protein-tyrosine phosphatase 1 (Ptpmt1)
8. CDP-DG(20:4(5Z,8Z,11Z,14Z)/20:4(5Z,8Z,11Z,14Z)) + PG(18:1(11Z)/18:2(9Z,12Z)) => CL(18:1(11Z)/18:2(9Z,12Z)/20:4(5Z,8Z,11Z,14Z)/20:4(5Z,8Z,11Z,14Z)) + Cytidine monophosphate; enzyme: Cardiolipin synthase (CMP-forming) (Crls1)

Linked pathways
Glycolysis via Dihydroxyacetone phosphate

Proteins
Phosphatidate cytidylyltransferase (Cds2, G3V8W2); Phosphatidylglycerophosphatase and protein-tyrosine phosphatase 1 (Ptpmt1, G3V7B6); CDP-diacylglycerol--glycerol-3-phosphate 3-phosphatidyltransferase (Pgs1, D4A5W8); Cardiolipin synthase (CMP-forming) (Crls1, Q5U2V5); Glycerol-3-phosphate dehydrogenase [NAD(+)] (Gpd1l, D3ZAP9); Glycerol-3-phosphate acyltransferase 2, mitochondrial (Gpat2, D3ZI76); 1-acylglycerol-3-phosphate O-acyltransferase 1

Metabolites
CDP-DG(18:1(11Z)/18:2(9Z,12Z)); CDP-DG(20:4(5Z,8Z,11Z,14Z)/20:4(5Z,8Z,11Z,14Z)); CL(18:1(11Z)/18:2(9Z,12Z)/20:4(5Z,8Z,11Z,14Z)/20:4(5Z,8Z,11Z,14Z)); Coenzyme A; Cytidine monophosphate; Cytidine triphosphate; Dihydroxyacetone phosphate; Glycerol 3-phosphate; Hydrogen Ion; LPA(18:1(11Z)/0:0); Linoleoyl-CoA; NAD; NADH; PA(18:1(11Z)/18:2(9Z,12Z)); PG(18:1(11Z)/18:2(9Z,12Z)); PGP(18:1(11Z)/18:2(9Z,12Z)); Phosphate; Pyrophosphate; Water; cis-Vaccenoyl-CoA